# Protein export - Salmonella enterica subsp. enterica serovar Paratyphi C
KEGG pathway sei03060
Organism: Salmonella enterica subsp. enterica serovar Paratyphi C (Prokaryotes > Bacteria > Enterobacteria > Salmonella)
Genes are placed on KEGG's reference pathway by orthology. The organism may not use every step.
Class: Genetic Information Processing > Folding, sorting and degradation

## Genes
secY (SPC_3489): preprotein translocase SecY [K03076]
secE (SPC_3979): translocase [K03073]
secG (SPC_3361): protein-export membrane protein [K03075]
secD (SPC_0418): protein export protein SecD [K03072]
secF (SPC_0419): protein export protein SecF [K03074]
yajC (SPC_0417): preprotein translocase subunit YajC [K03210]
yidC (SPC_3929): inner membrane protein translocase component YidC [K03217]
secA (SPC_0145): translocase [K03070; EC 7.4.2.8]
secB (SPC_3783): export protein SecB [K03071]
yacA (SPC_0144): SecA regulator SecM [K13301]
ffh (SPC_2788): signal recognition particle protein [K03106; EC 3.6.5.4]
ftsY (SPC_3640): cell division protein [K03110]
tatA (SPC_4081): twin argininte translocase protein A [K03116]
tatB (SPC_4082): sec-independent translocase [K03117]
tatC (SPC_4083): sec-independent protein translocase protein [K03118]
tatE (SPC_0647): twin argininte translocase protein A [K03425]
lepB (SPC_1067): signal peptidase I [K03100; EC 3.4.21.89]
lspA (SPC_0049): signal peptidase II [K03101; EC 3.4.23.36]
